Path2Models BMID000000140394: Chloroalkane and chloroalkene degradation
Organism: Heliobacterium modesticaldum (strain ATCC 51547 / Ice1)
4 reactions and 5 genes.
The model assigns no subsystems; reactions are grouped by the KEGG pathway of their KEGG reaction, so a group may be only a fragment of its pathway. Arrows are two-way because the pipeline did not curate directions.

1. reduced ferredoxin:acetylene oxidoreductase (ATP-hydrolysing), EC 1.18.6.1
   2 H(+) + reduced ferredoxin + H2O + ATP + acetylene <-> oxidized ferredoxin + ADP + phosphate + ethene  (intracellular)
   Genes: HM1_0864 or HM1_0865 or HM1_0866
   KEGG R05496

2. trans-3-Chloro-2-propene-1-ol:NAD+ oxidoreductase, EC 1.1.1.1
   H(+) + NADH(2-) + trans-3-Chloroallyl aldehyde <-> 3-chloroprop-2-en-1-ol + NAD(+)  (intracellular)
   Genes: HM1_2632
   KEGG R05233

3. cis-3-chloro-2-propene-1-ol:NAD+ oxidoreductase, EC 1.1.1.1
   H(+) + NADH(2-) + cis-3-Chloroallyl aldehyde <-> cis-3-chloroprop-2-en-1-ol + NAD(+)  (intracellular)
   Genes: HM1_2632
   KEGG R05234

4. Chloroacetic acid halidohydrolase, EC 3.8.1.10, 3.8.1.2, 3.8.1.3, 3.8.1.9
   H(+) + glycolate + Cl(-) <-> chloroacetate + H2O  (intracellular)
   Genes: MetaCyc_GI46_394_MONOMER
   KEGG R05287

Genes: HM1_0864, HM1_0865, HM1_0866, HM1_2632, MetaCyc_GI46_394_MONOMER